One subsystem of Gut microbiome atlas model msp_0697, a genome-scale metabolic model of Clostridium sp. CAG:221 (metagenomic species pangenome msp_0697): 8 reactions.
The model file names no subsystems; reactions are grouped by the subsystem or pathway that their identifiers have in BiGG, VMH, KEGG or MetaCyc, so a group may be only a fragment of its pathway.

1. butyraldehyde:NAD+ oxidoreductase (CoA-acetylating), EC 1.2.1.10, 1.2.1.57
   NAD + CoA + Butanal => NADH + H+ + Butyryl-CoA  (cytosol)

2. Butanoyl-CoA:orthophosphate butanoyltransferase, EC 2.3.1.19
   Phosphate + H+ + Butyryl-CoA <=> CoA + Butanoylphosphate  (cytosol)

3. ATP:butyrate 1-phosphotransferase, EC 2.7.2.7
   ADP + Butanoylphosphate => ATP + H+ + Butyrate  (cytosol)

4. 4-Hydroxybutanoate:NAD+ oxidoreductase, EC 1.1.1.61
   NADH + H+ + 4-Oxobutanoate => NAD + 4-Hydroxybutanoate  (cytosol)

5. acetyl-CoA: 4-hydroxybutanoate CoA transferase, EC 2.8.3.-
   Acetyl-CoA + 4-Hydroxybutanoate <=> Acetate + 4-Hydroxybutyryl-CoA  (cytosol)

6. 4-hydroxybutyryl-CoA dehydratase, EC 4.2.1.120
   4-Hydroxybutyryl-CoA <=> H2O + 3-Butenoyl-CoA  (cytosol)

7. Vinylacetyl-CoA delta3-delta2-isomerase, EC 5.3.3.3
   3-Butenoyl-CoA <=> Crotonyl-CoA  (cytosol)

8. 3-Butyn-1-al:NAD+ oxidoreductase, EC 1.2.1.3
   H2O + NAD + 3-Butyn-1-al => NADH + 2 H+ + 3-Butynoate  (cytosol)

Subsystem: Butanoate metabolism